Methionine Metabolism in Blautia producta ATCC 27340 DSM 2950
Subsystem of EMBL GEMs Blautia producta ATCC 27340 DSM 2950, a genome-scale metabolic model of Blautia producta ATCC 27340 DSM 2950. It holds 16 reactions and 12 genes.
The model file names no subsystems; reactions are grouped by the subsystem or pathway that their identifiers have in BiGG, VMH, KEGG or MetaCyc, so a group may be only a fragment of its pathway.

1. Homoserine O trans acetylase (HSERTA), EC 2.3.1.31
   Acetyl-CoA + L-Homoserine ⇌ CoA + O Acetyl L homoserine  (cytosol)
   Genes: GXM18_RS08210 or metA

2. O acetylhomoserine  thiol  lyase (AHSERL2), EC 2.5.1.49
   Hydrogen sulfide + O Acetyl L homoserine → Acetate + H+ + L-Homocysteine  (cytosol)
   Genes: GXM18_RS08210 or GXM18_RS15170

3. Cystathionine beta synthase (CYSTS), EC 4.2.1.22
   L-Homocysteine + L-Serine → L-Cystathionine + H2O  (cytosol)
   Genes: GXM18_RS26045

4. Cystathionine b-lyase (CYSTL), EC 4.4.1.8
   L-Cystathionine + H2O → L-Homocysteine + Ammonium + Pyruvate  (cytosol)
   Genes: GXM18_RS15690

5. Methionine synthase (METS), EC 2.1.1.13
   5-Methyltetrahydrofolate + L-Homocysteine → H+ + L-Methionine + 5,6,7,8-Tetrahydrofolate  (cytosol)
   Genes: GXM18_RS18015

6. Methionine adenosyltransferase (METAT), EC 2.5.1.6
   ATP + H2O + L-Methionine → S-Adenosyl-L-methionine + Phosphate + Diphosphate  (cytosol)
   Genes: metK or metK or metK

7. Cytosine 5 methyltransferase (CYTOM), EC 2.1.1.37
   S-Adenosyl-L-methionine + Cytosine ⇌ S-Adenosyl-L-homocysteine + H+ + 5-Methylcytosine  (cytosol)
   Genes: dcm

8. S-adenosylhomocysteine nucleosidase (AHCYSNS), EC 3.2.2.9
   S-Adenosyl-L-homocysteine + H2O → Adenine + S-Ribosyl-L-homocysteine  (cytosol)
   Genes: GXM18_RS22955 or GXM18_RS12115

9. S-ribosylhomocysteine cleavage enzyme (RHCCE), EC 4.4.1.21
   S-Ribosyl-L-homocysteine → 4,5-dihydroxy-2,3-pentanedione + L-Homocysteine  (cytosol)
   Genes: GXM18_RS23795

10. 4,5-dihydroxy-2,3-pentanedione cyclization (spontaneous) (DHPTDCs)
   4,5-dihydroxy-2,3-pentanedione → H2O + 4-hydroxy-5-methyl-3(2H)-furanone  (cytosol)
   Genes: none (spontaneous)

11. Methionine oxidation (spontaneous) (METOX1s)
   Hydrogen peroxide + L-Methionine → H2O + L-Methionine Sulfoxide  (cytosol)
   Genes: none (spontaneous)

12. L-methionine-S-oxide reductase (METSOXR1), EC 1.8.4.14
   L-Methionine Sulfoxide + Reduced thioredoxin → H2O + L-Methionine + Oxidized thioredoxin  (cytosol)
   Genes: msrB

13. Methionine oxidation 2 (spontaneous) (METOX2s)
   Hydrogen peroxide + L-Methionine → H2O + L-methionine-R-sulfoxide  (cytosol)
   Genes: none (spontaneous)

14. L-methionine-R-sulfoxide reductase (METSOXR2), EC 1.8.4.14
   L-methionine-R-sulfoxide + Reduced thioredoxin → H2O + L-Methionine + Oxidized thioredoxin  (cytosol)
   Genes: msrB

15. Homoserine O-succinyltransferase (HSST), EC 2.3.1.46
   L-Homoserine + Succinyl-CoA → CoA + O-Succinyl-L-homoserine  (cytosol)
   Genes: metA

16. O-succinylhomoserine lyase (H2S) (SHSL2r), EC 2.5.1.48
   Hydrogen sulfide + O-Succinyl-L-homoserine → H+ + L-Homocysteine + Succinate  (cytosol)
   Genes: GXM18_RS08210

Genes: GXM18_RS22955, GXM18_RS12115, GXM18_RS08210, GXM18_RS15170, GXM18_RS15690, GXM18_RS26045, dcm, metA, metK, GXM18_RS18015, msrB, GXM18_RS23795